The Consensus Genome-Scale Metabolic Model of Yeast (SysBioChalmers/MESBcourse): Glycerophospholipid metabolism (part 5 of 5)
Organism: an organism or community that the file does not name
572 reactions and 41 genes.

441. PS decarboxylase (1-18:0, 2-16:1), vacuolar membrane, EC 4.1.1.65
   H+ + phosphatidyl-L-serine (1-18:0, 2-16:1) → CO2 + phosphatidylethanolamine (1-18:0, 2-16:1)  (vacuolar membrane)
   Genes: COBRAProtein355
   Evidence: PMID 22345606

442. PS decarboxylase (1-18:1, 2-16:1), vacuolar membrane, EC 4.1.1.65
   H+ + phosphatidyl-L-serine (1-18:1, 2-16:1) → CO2 + phosphatidylethanolamine (1-18:1, 2-16:1)  (vacuolar membrane)
   Genes: COBRAProtein355
   Evidence: PMID 22345606

443. PS decarboxylase (1-16:0, 2-18:1), vacuolar membrane, EC 4.1.1.65
   H+ + phosphatidyl-L-serine (1-16:0, 2-18:1) → CO2 + phosphatidylethanolamine (1-16:0, 2-18:1)  (vacuolar membrane)
   Genes: COBRAProtein355
   Evidence: PMID 22345606

444. PS decarboxylase (1-16:1, 2-18:1), vacuolar membrane, EC 4.1.1.65
   H+ + phosphatidyl-L-serine (1-16:1, 2-18:1) → CO2 + phosphatidylethanolamine (1-16:1, 2-18:1)  (vacuolar membrane)
   Genes: COBRAProtein355
   Evidence: PMID 22345606

445. PS decarboxylase (1-18:0, 2-18:1), vacuolar membrane, EC 4.1.1.65
   H+ + phosphatidyl-L-serine (1-18:0, 2-18:1) → CO2 + phosphatidylethanolamine (1-18:0, 2-18:1)  (vacuolar membrane)
   Genes: COBRAProtein355
   Evidence: PMID 22345606

446. PS decarboxylase (1-18:1, 2-18:1), vacuolar membrane, EC 4.1.1.65
   H+ + phosphatidyl-L-serine (1-18:1, 2-18:1) → CO2 + phosphatidylethanolamine (1-18:1, 2-18:1)  (vacuolar membrane)
   Genes: COBRAProtein355
   Evidence: PMID 22345606

447. PC phospholipase B (1-16:0, 2-16:1), cell envelope, EC 3.1.1.5
   phosphatidylcholine (1-16:0, 2-16:1) + H2O → H+ + 1-acylglycerophosphocholine (16:0) + palmitoleate  (cell envelope)
   Genes: COBRAProtein668
   Evidence: PMID 22345606

448. LPC phospholipase B (16:0), cell envelope, EC 3.1.1.5
   H2O + 1-acylglycerophosphocholine (16:0) → H+ + sn-glycero-3-phosphocholine + palmitate  (cell envelope)
   Genes: COBRAProtein668
   Evidence: PMID 22345606

449. PC phospholipase B (1-16:1, 2-16:1), cell envelope, EC 3.1.1.5
   H2O + phosphatidylcholine (1-16:1, 2-16:1) → H+ + palmitoleate + 1-acylglycerophosphocholine (16:1)  (cell envelope)
   Genes: COBRAProtein668
   Evidence: PMID 22345606

450. LPC phospholipase B (16:1), cell envelope, EC 3.1.1.5
   H2O + 1-acylglycerophosphocholine (16:1) → H+ + sn-glycero-3-phosphocholine + palmitoleate  (cell envelope)
   Genes: COBRAProtein668
   Evidence: PMID 22345606

451. PC phospholipase B (1-18:0, 2-16:1), cell envelope, EC 3.1.1.5
   H2O + phosphatidylcholine (1-18:0, 2-16:1) → H+ + palmitoleate + 1-acylglycerophosphocholine (18:0)  (cell envelope)
   Genes: COBRAProtein668
   Evidence: PMID 22345606

452. LPC phospholipase B (18:0), cell envelope, EC 3.1.1.5
   H2O + 1-acylglycerophosphocholine (18:0) → H+ + sn-glycero-3-phosphocholine + stearate  (cell envelope)
   Genes: COBRAProtein668
   Evidence: PMID 22345606

453. PC phospholipase B (1-18:1, 2-16:1), cell envelope, EC 3.1.1.5
   H2O + phosphatidylcholine (1-18:1, 2-16:1) → H+ + palmitoleate + 1-acylglycerophosphocholine (18:1)  (cell envelope)
   Genes: COBRAProtein668
   Evidence: PMID 22345606

454. LPC phospholipase B (18:1), cell envelope, EC 3.1.1.5
   H2O + 1-acylglycerophosphocholine (18:1) → H+ + sn-glycero-3-phosphocholine + oleate  (cell envelope)
   Genes: COBRAProtein668
   Evidence: PMID 22345606

455. PC phospholipase B (1-16:0, 2-18:1), cell envelope, EC 3.1.1.5
   H2O + phosphatidylcholine (1-16:0, 2-18:1) → H+ + 1-acylglycerophosphocholine (16:0) + oleate  (cell envelope)
   Genes: COBRAProtein668
   Evidence: PMID 22345606

456. PC phospholipase B (1-16:1, 2-18:1), cell envelope, EC 3.1.1.5
   H2O + phosphatidylcholine (1-16:1, 2-18:1) → H+ + 1-acylglycerophosphocholine (16:1) + oleate  (cell envelope)
   Genes: COBRAProtein668
   Evidence: PMID 22345606

457. PC phospholipase B (1-18:0, 2-18:1), cell envelope, EC 3.1.1.5
   H2O + phosphatidylcholine (1-18:0, 2-18:1) → H+ + 1-acylglycerophosphocholine (18:0) + oleate  (cell envelope)
   Genes: COBRAProtein668
   Evidence: PMID 22345606

458. PC phospholipase B (1-18:1, 2-18:1), cell envelope, EC 3.1.1.5
   H2O + phosphatidylcholine (1-18:1, 2-18:1) → H+ + 1-acylglycerophosphocholine (18:1) + oleate  (cell envelope)
   Genes: COBRAProtein668
   Evidence: PMID 22345606

459. PE phospholipase B (1-16:0, 2-16:1), cell envelope, EC 3.1.1.5
   H2O + phosphatidylethanolamine (1-16:0, 2-16:1) → H+ + palmitoleate + 1-acylglycerophosphoethanolamine (16:0)  (cell envelope)
   Genes: COBRAProtein667 or COBRAProtein668
   Evidence: PMID 22345606

460. LPE phospholipase B (16:0), cell envelope, EC 3.1.1.5
   H2O + 1-acylglycerophosphoethanolamine (16:0) → H+ + palmitate + sn-glycero-3-phosphoethanolamine  (cell envelope)
   Genes: COBRAProtein667 or COBRAProtein668
   Evidence: PMID 22345606

461. PE phospholipase B (1-16:1, 2-16:1), cell envelope, EC 3.1.1.5
   H2O + phosphatidylethanolamine (1-16:1, 2-16:1) → H+ + palmitoleate + 1-acylglycerophosphoethanolamine (16:1)  (cell envelope)
   Genes: COBRAProtein667 or COBRAProtein668
   Evidence: PMID 22345606

462. LPE phospholipase B (16:1), cell envelope, EC 3.1.1.5
   H2O + 1-acylglycerophosphoethanolamine (16:1) → H+ + palmitoleate + sn-glycero-3-phosphoethanolamine  (cell envelope)
   Genes: COBRAProtein667 or COBRAProtein668
   Evidence: PMID 22345606

463. PE phospholipase B (1-18:0, 2-16:1), cell envelope, EC 3.1.1.5
   H2O + phosphatidylethanolamine (1-18:0, 2-16:1) → H+ + palmitoleate + 1-acylglycerophosphoethanolamine (18:0)  (cell envelope)
   Genes: COBRAProtein667 or COBRAProtein668
   Evidence: PMID 22345606

464. LPE phospholipase B (18:0), cell envelope, EC 3.1.1.5
   H2O + 1-acylglycerophosphoethanolamine (18:0) → H+ + stearate + sn-glycero-3-phosphoethanolamine  (cell envelope)
   Genes: COBRAProtein667 or COBRAProtein668
   Evidence: PMID 22345606

465. PE phospholipase B (1-18:1, 2-16:1), cell envelope, EC 3.1.1.5
   H2O + phosphatidylethanolamine (1-18:1, 2-16:1) → H+ + palmitoleate + 1-acylglycerophosphoethanolamine (18:1)  (cell envelope)
   Genes: COBRAProtein667 or COBRAProtein668
   Evidence: PMID 22345606

466. LPE phospholipase B (18:1), cell envelope, EC 3.1.1.5
   H2O + 1-acylglycerophosphoethanolamine (18:1) → H+ + oleate + sn-glycero-3-phosphoethanolamine  (cell envelope)
   Genes: COBRAProtein667 or COBRAProtein668
   Evidence: PMID 22345606

467. PE phospholipase B (1-16:0, 2-18:1), cell envelope, EC 3.1.1.5
   H2O + phosphatidylethanolamine (1-16:0, 2-18:1) → H+ + oleate + 1-acylglycerophosphoethanolamine (16:0)  (cell envelope)
   Genes: COBRAProtein667 or COBRAProtein668
   Evidence: PMID 22345606

468. PE phospholipase B (1-16:1, 2-18:1), cell envelope, EC 3.1.1.5
   H2O + phosphatidylethanolamine (1-16:1, 2-18:1) → H+ + oleate + 1-acylglycerophosphoethanolamine (16:1)  (cell envelope)
   Genes: COBRAProtein667 or COBRAProtein668
   Evidence: PMID 22345606

469. PE phospholipase B (1-18:0, 2-18:1), cell envelope, EC 3.1.1.5
   H2O + phosphatidylethanolamine (1-18:0, 2-18:1) → H+ + oleate + 1-acylglycerophosphoethanolamine (18:0)  (cell envelope)
   Genes: COBRAProtein667 or COBRAProtein668
   Evidence: PMID 22345606

470. PE phospholipase B (1-18:1, 2-18:1), cell envelope, EC 3.1.1.5
   H2O + phosphatidylethanolamine (1-18:1, 2-18:1) → H+ + oleate + 1-acylglycerophosphoethanolamine (18:1)  (cell envelope)
   Genes: COBRAProtein667 or COBRAProtein668
   Evidence: PMID 22345606

471. PS phospholipase B (1-16:0, 2-16:1), cell envelope, EC 3.1.1.5
   H2O + phosphatidyl-L-serine (1-16:0, 2-16:1) → H+ + palmitoleate + 1-acylglycerophosphoserine (16:0)  (cell envelope)
   Genes: COBRAProtein667 or COBRAProtein763
   Evidence: PMID 22345606

472. LPS phospholipase B (16:0), cell envelope, EC 3.1.1.5
   H2O + 1-acylglycerophosphoserine (16:0) → H+ + palmitate + sn-glycero-3-phosphoserine  (cell envelope)
   Genes: COBRAProtein667 or COBRAProtein763
   Evidence: PMID 22345606

473. PS phospholipase B (1-16:1, 2-16:1), cell envelope, EC 3.1.1.5
   H2O + phosphatidyl-L-serine (1-16:1, 2-16:1) → H+ + palmitoleate + 1-acylglycerophosphoserine (16:1)  (cell envelope)
   Genes: COBRAProtein667 or COBRAProtein763
   Evidence: PMID 22345606

474. LPS phospholipase B (16:1), cell envelope, EC 3.1.1.5
   H2O + 1-acylglycerophosphoserine (16:1) → H+ + palmitoleate + sn-glycero-3-phosphoserine  (cell envelope)
   Genes: COBRAProtein667 or COBRAProtein763
   Evidence: PMID 22345606

475. PS phospholipase B (1-18:0, 2-16:1), cell envelope, EC 3.1.1.5
   H2O + phosphatidyl-L-serine (1-18:0, 2-16:1) → H+ + palmitoleate + 1-acylglycerophosphoserine (18:0)  (cell envelope)
   Genes: COBRAProtein667 or COBRAProtein763
   Evidence: PMID 22345606

476. LPS phospholipase B (18:0), cell envelope, EC 3.1.1.5
   H2O + 1-acylglycerophosphoserine (18:0) → H+ + stearate + sn-glycero-3-phosphoserine  (cell envelope)
   Genes: COBRAProtein667 or COBRAProtein763
   Evidence: PMID 22345606

477. PS phospholipase B (1-18:1, 2-16:1), cell envelope, EC 3.1.1.5
   H2O + phosphatidyl-L-serine (1-18:1, 2-16:1) → H+ + palmitoleate + 1-acylglycerophosphoserine (18:1)  (cell envelope)
   Genes: COBRAProtein667 or COBRAProtein763
   Evidence: PMID 22345606

478. LPS phospholipase B (18:1), cell envelope, EC 3.1.1.5
   H2O + 1-acylglycerophosphoserine (18:1) → H+ + oleate + sn-glycero-3-phosphoserine  (cell envelope)
   Genes: COBRAProtein667 or COBRAProtein763
   Evidence: PMID 22345606

479. PS phospholipase B (1-16:0, 2-18:1), cell envelope, EC 3.1.1.5
   H2O + phosphatidyl-L-serine (1-16:0, 2-18:1) → H+ + oleate + 1-acylglycerophosphoserine (16:0)  (cell envelope)
   Genes: COBRAProtein667 or COBRAProtein763
   Evidence: PMID 22345606

480. PS phospholipase B (1-16:1, 2-18:1), cell envelope, EC 3.1.1.5
   H2O + phosphatidyl-L-serine (1-16:1, 2-18:1) → H+ + oleate + 1-acylglycerophosphoserine (16:1)  (cell envelope)
   Genes: COBRAProtein667 or COBRAProtein763
   Evidence: PMID 22345606

481. PS phospholipase B (1-18:0, 2-18:1), cell envelope, EC 3.1.1.5
   H2O + phosphatidyl-L-serine (1-18:0, 2-18:1) → H+ + oleate + 1-acylglycerophosphoserine (18:0)  (cell envelope)
   Genes: COBRAProtein667 or COBRAProtein763
   Evidence: PMID 22345606

482. PS phospholipase B (1-18:1, 2-18:1), cell envelope, EC 3.1.1.5
   H2O + phosphatidyl-L-serine (1-18:1, 2-18:1) → H+ + oleate + 1-acylglycerophosphoserine (18:1)  (cell envelope)
   Genes: COBRAProtein667 or COBRAProtein763
   Evidence: PMID 22345606

483. PI phospholipase B (1-16:0, 2-16:1), cell envelope, EC 3.1.1.5
   1-phosphatidyl-1D-myo-inositol (1-16:0, 2-16:1) + H2O → H+ + palmitoleate + 1-acylglycerophosphoinositol (16:0)  (cell envelope)
   Genes: COBRAProtein763
   Evidence: PMID 22345606

484. LPI phospholipase B (16:0), cell envelope, EC 3.1.1.5
   H2O + 1-acylglycerophosphoinositol (16:0) → H+ + palmitate + 1-(sn-glycero-3-phospho)-1D-myo-inositol  (cell envelope)
   Genes: COBRAProtein763
   Evidence: PMID 22345606

485. PI phospholipase B (1-16:1, 2-16:1), cell envelope, EC 3.1.1.5
   1-phosphatidyl-1D-myo-inositol (1-16:1, 2-16:1) + H2O → H+ + palmitoleate + 1-acylglycerophosphoinositol (16:1)  (cell envelope)
   Genes: COBRAProtein763
   Evidence: PMID 22345606

486. LPI phospholipase B (16:1), cell envelope, EC 3.1.1.5
   H2O + 1-acylglycerophosphoinositol (16:1) → H+ + palmitoleate + 1-(sn-glycero-3-phospho)-1D-myo-inositol  (cell envelope)
   Genes: COBRAProtein763
   Evidence: PMID 22345606

487. PI phospholipase B (1-18:0, 2-16:1), cell envelope, EC 3.1.1.5
   1-phosphatidyl-1D-myo-inositol (1-18:0, 2-16:1) + H2O → H+ + palmitoleate + 1-acylglycerophosphoinositol (18:0)  (cell envelope)
   Genes: COBRAProtein763
   Evidence: PMID 22345606

488. LPI phospholipase B (18:0), cell envelope, EC 3.1.1.5
   H2O + 1-acylglycerophosphoinositol (18:0) → H+ + stearate + 1-(sn-glycero-3-phospho)-1D-myo-inositol  (cell envelope)
   Genes: COBRAProtein763
   Evidence: PMID 22345606

489. PI phospholipase B (1-18:1, 2-16:1), cell envelope, EC 3.1.1.5
   1-phosphatidyl-1D-myo-inositol (1-18:1, 2-16:1) + H2O → H+ + palmitoleate + 1-acylglycerophosphoinositol (18:1)  (cell envelope)
   Genes: COBRAProtein763
   Evidence: PMID 22345606

490. LPI phospholipase B (18:1), cell envelope, EC 3.1.1.5
   H2O + 1-acylglycerophosphoinositol (18:1) → H+ + oleate + 1-(sn-glycero-3-phospho)-1D-myo-inositol  (cell envelope)
   Genes: COBRAProtein763
   Evidence: PMID 22345606

491. PI phospholipase B (1-16:0, 2-18:1), cell envelope, EC 3.1.1.5
   1-phosphatidyl-1D-myo-inositol (1-16:0, 2-18:1) + H2O → H+ + oleate + 1-acylglycerophosphoinositol (16:0)  (cell envelope)
   Genes: COBRAProtein763
   Evidence: PMID 22345606

492. PI phospholipase B (1-16:1, 2-18:1), cell envelope, EC 3.1.1.5
   1-phosphatidyl-1D-myo-inositol (1-16:1, 2-18:1) + H2O → H+ + oleate + 1-acylglycerophosphoinositol (16:1)  (cell envelope)
   Genes: COBRAProtein763
   Evidence: PMID 22345606

493. PI phospholipase B (1-18:0, 2-18:1), cell envelope, EC 3.1.1.5
   1-phosphatidyl-1D-myo-inositol (1-18:0, 2-18:1) + H2O → H+ + oleate + 1-acylglycerophosphoinositol (18:0)  (cell envelope)
   Genes: COBRAProtein763
   Evidence: PMID 22345606

494. PI phospholipase B (1-18:1, 2-18:1), cell envelope, EC 3.1.1.5
   1-phosphatidyl-1D-myo-inositol (1-18:1, 2-18:1) + H2O → H+ + oleate + 1-acylglycerophosphoinositol (18:1)  (cell envelope)
   Genes: COBRAProtein763
   Evidence: PMID 22345606

495. PC phospholipase D (1-16:0, 2-16:1), cell envelope, EC 3.1.4.4
   phosphatidylcholine (1-16:0, 2-16:1) + H2O → choline + H+ + phosphatidate (1-16:0, 2-16:1)  (cell envelope)
   Genes: COBRAProtein558
   Evidence: PMID 22345606

496. PC phospholipase D (1-16:1, 2-16:1), cell envelope, EC 3.1.4.4
   H2O + phosphatidylcholine (1-16:1, 2-16:1) → choline + H+ + phosphatidate (1-16:1, 2-16:1)  (cell envelope)
   Genes: COBRAProtein558
   Evidence: PMID 22345606

497. PC phospholipase D (1-18:0, 2-16:1), cell envelope, EC 3.1.4.4
   H2O + phosphatidylcholine (1-18:0, 2-16:1) → choline + H+ + phosphatidate (1-18:0, 2-16:1)  (cell envelope)
   Genes: COBRAProtein558
   Evidence: PMID 22345606

498. PC phospholipase D (1-18:1, 2-16:1), cell envelope, EC 3.1.4.4
   H2O + phosphatidylcholine (1-18:1, 2-16:1) → choline + H+ + phosphatidate (1-18:1, 2-16:1)  (cell envelope)
   Genes: COBRAProtein558
   Evidence: PMID 22345606

499. PC phospholipase D (1-16:0, 2-18:1), cell envelope, EC 3.1.4.4
   H2O + phosphatidylcholine (1-16:0, 2-18:1) → choline + H+ + phosphatidate (1-16:0, 2-18:1)  (cell envelope)
   Genes: COBRAProtein558
   Evidence: PMID 22345606

500. PC phospholipase D (1-16:1, 2-18:1), cell envelope, EC 3.1.4.4
   H2O + phosphatidylcholine (1-16:1, 2-18:1) → choline + H+ + phosphatidate (1-16:1, 2-18:1)  (cell envelope)
   Genes: COBRAProtein558
   Evidence: PMID 22345606

501. PC phospholipase D (1-18:0, 2-18:1), cell envelope, EC 3.1.4.4
   H2O + phosphatidylcholine (1-18:0, 2-18:1) → choline + H+ + phosphatidate (1-18:0, 2-18:1)  (cell envelope)
   Genes: COBRAProtein558
   Evidence: PMID 22345606

502. PC phospholipase D (1-18:1, 2-18:1), cell envelope, EC 3.1.4.4
   H2O + phosphatidylcholine (1-18:1, 2-18:1) → choline + H+ + phosphatidate (1-18:1, 2-18:1)  (cell envelope)
   Genes: COBRAProtein558
   Evidence: PMID 22345606

503. DGPP phosphatase (1-16:0, 2-16:1), vacuolar membrane, EC 3.1.3.4, 3.1.3.81
   H2O + 1,2-diacylglycerol 3-diphosphate (1-16:0, 2-16:1) → phosphatidate (1-16:0, 2-16:1) + phosphate + H+  (vacuolar membrane)
   Genes: COBRAProtein192
   Evidence: PMID 22345606

504. PA phosphatase (1-16:0, 2-16:1), vacuolar membrane, EC 3.1.3.4, 3.1.3.81
   phosphatidate (1-16:0, 2-16:1) + H2O → phosphate + diglyceride (1-16:0, 2-16:1)  (vacuolar membrane)
   Genes: COBRAProtein192
   Evidence: PMID 22345606

505. DGPP phosphatase (1-16:1, 2-16:1), vacuolar membrane, EC 3.1.3.4, 3.1.3.81
   H2O + 1,2-diacylglycerol 3-diphosphate (1-16:1, 2-16:1) → phosphate + phosphatidate (1-16:1, 2-16:1) + H+  (vacuolar membrane)
   Genes: COBRAProtein192
   Evidence: PMID 22345606

506. PA phosphatase (1-16:1, 2-16:1), vacuolar membrane, EC 3.1.3.4, 3.1.3.81
   H2O + phosphatidate (1-16:1, 2-16:1) → phosphate + diglyceride (1-16:1, 2-16:1)  (vacuolar membrane)
   Genes: COBRAProtein192
   Evidence: PMID 22345606

507. DGPP phosphatase (1-18:0, 2-16:1), vacuolar membrane, EC 3.1.3.4, 3.1.3.81
   H2O + 1,2-diacylglycerol 3-diphosphate (1-18:0, 2-16:1) → phosphate + phosphatidate (1-18:0, 2-16:1) + H+  (vacuolar membrane)
   Genes: COBRAProtein192
   Evidence: PMID 22345606

508. PA phosphatase (1-18:0, 2-16:1), vacuolar membrane, EC 3.1.3.4, 3.1.3.81
   H2O + phosphatidate (1-18:0, 2-16:1) → phosphate + diglyceride (1-18:0, 2-16:1)  (vacuolar membrane)
   Genes: COBRAProtein192
   Evidence: PMID 22345606

509. DGPP phosphatase (1-18:1, 2-16:1), vacuolar membrane, EC 3.1.3.4, 3.1.3.81
   H2O + 1,2-diacylglycerol 3-diphosphate (1-18:1, 2-16:1) → phosphate + phosphatidate (1-18:1, 2-16:1) + H+  (vacuolar membrane)
   Genes: COBRAProtein192
   Evidence: PMID 22345606

510. PA phosphatase (1-18:1, 2-16:1), vacuolar membrane, EC 3.1.3.4, 3.1.3.81
   H2O + phosphatidate (1-18:1, 2-16:1) → phosphate + diglyceride (1-18:1, 2-16:1)  (vacuolar membrane)
   Genes: COBRAProtein192
   Evidence: PMID 22345606

511. DGPP phosphatase (1-16:0, 2-18:1), vacuolar membrane, EC 3.1.3.4, 3.1.3.81
   H2O + 1,2-diacylglycerol 3-diphosphate (1-16:0, 2-18:1) → phosphate + phosphatidate (1-16:0, 2-18:1) + H+  (vacuolar membrane)
   Genes: COBRAProtein192
   Evidence: PMID 22345606

512. PA phosphatase (1-16:0, 2-18:1), vacuolar membrane, EC 3.1.3.4, 3.1.3.81
   H2O + phosphatidate (1-16:0, 2-18:1) → phosphate + diglyceride (1-16:0, 2-18:1)  (vacuolar membrane)
   Genes: COBRAProtein192
   Evidence: PMID 22345606

513. DGPP phosphatase (1-16:1, 2-18:1), vacuolar membrane, EC 3.1.3.4, 3.1.3.81
   H2O + 1,2-diacylglycerol 3-diphosphate (1-16:1, 2-18:1) → phosphate + phosphatidate (1-16:1, 2-18:1) + H+  (vacuolar membrane)
   Genes: COBRAProtein192
   Evidence: PMID 22345606

514. PA phosphatase (1-16:1, 2-18:1), vacuolar membrane, EC 3.1.3.4, 3.1.3.81
   H2O + phosphatidate (1-16:1, 2-18:1) → phosphate + diglyceride (1-16:1, 2-18:1)  (vacuolar membrane)
   Genes: COBRAProtein192
   Evidence: PMID 22345606

515. DGPP phosphatase (1-18:0, 2-18:1), vacuolar membrane, EC 3.1.3.4, 3.1.3.81
   H2O + 1,2-diacylglycerol 3-diphosphate (1-18:0, 2-18:1) → phosphate + phosphatidate (1-18:0, 2-18:1) + H+  (vacuolar membrane)
   Genes: COBRAProtein192
   Evidence: PMID 22345606

516. PA phosphatase (1-18:0, 2-18:1), vacuolar membrane, EC 3.1.3.4, 3.1.3.81
   H2O + phosphatidate (1-18:0, 2-18:1) → phosphate + diglyceride (1-18:0, 2-18:1)  (vacuolar membrane)
   Genes: COBRAProtein192
   Evidence: PMID 22345606

517. DGPP phosphatase (1-18:1, 2-18:1), vacuolar membrane, EC 3.1.3.4, 3.1.3.81
   H2O + 1,2-diacylglycerol 3-diphosphate (1-18:1, 2-18:1) → phosphate + phosphatidate (1-18:1, 2-18:1) + H+  (vacuolar membrane)
   Genes: COBRAProtein192
   Evidence: PMID 22345606

518. PA phosphatase (1-18:1, 2-18:1), vacuolar membrane, EC 3.1.3.4, 3.1.3.81
   H2O + phosphatidate (1-18:1, 2-18:1) → phosphate + diglyceride (1-18:1, 2-18:1)  (vacuolar membrane)
   Genes: COBRAProtein192
   Evidence: PMID 22345606

519. lysoPA phosphatase (16:0), vacuolar membrane, EC 3.1.3.4, 3.1.3.81
   H2O + 1-acyl-sn-glycerol 3-phosphate (16:0) → phosphate + 1-monoglyceride (16:0)  (vacuolar membrane)
   Genes: COBRAProtein192
   Evidence: PMID 22345606

520. lysoPA phosphatase (16:1), vacuolar membrane, EC 3.1.3.4, 3.1.3.81
   H2O + 1-acyl-sn-glycerol 3-phosphate (16:1) → phosphate + 1-monoglyceride (16:1)  (vacuolar membrane)
   Genes: COBRAProtein192
   Evidence: PMID 22345606

521. lysoPA phosphatase (18:0), vacuolar membrane, EC 3.1.3.4, 3.1.3.81
   H2O + 1-acyl-sn-glycerol 3-phosphate (18:0) → phosphate + 1-monoglyceride (18:0)  (vacuolar membrane)
   Genes: COBRAProtein192
   Evidence: PMID 22345606

522. lysoPA phosphatase (18:1), vacuolar membrane, EC 3.1.3.4, 3.1.3.81
   H2O + 1-acyl-sn-glycerol 3-phosphate (18:1) → phosphate + 1-monoglyceride (18:1)  (vacuolar membrane)
   Genes: COBRAProtein192
   Evidence: PMID 22345606

523. TAG lipase (1-16:0, 2-16:1, 3-16:0), lipid particle, EC 3.1.1.-, 3.1.1.3
   triglyceride (1-16:0, 2-16:1, 3-16:0) + H2O → H+ + palmitate + diglyceride (1-16:0, 2-16:1)  (lipid particle)
   Genes: COBRAProtein78 or COBRAProtein569 or COBRAProtein713 or COBRAProtein793 or COBRAProtein957
   Evidence: PMID 22345606

524. TAG lipase (1-16:0, 2-16:1, 3-16:1), lipid particle, EC 3.1.1.-, 3.1.1.3
   triglyceride (1-16:0, 2-16:1, 3-16:1) + H2O → H+ + palmitoleate + diglyceride (1-16:0, 2-16:1)  (lipid particle)
   Genes: COBRAProtein78 or COBRAProtein569 or COBRAProtein713 or COBRAProtein793
   Evidence: PMID 22345606

525. TAG lipase (1-16:0, 2-16:1, 3-18:0), lipid particle, EC 3.1.1.-, 3.1.1.3
   triglyceride (1-16:0, 2-16:1, 3-18:0) + H2O → H+ + stearate + diglyceride (1-16:0, 2-16:1)  (lipid particle)
   Genes: COBRAProtein78 or COBRAProtein569 or COBRAProtein713 or COBRAProtein793
   Evidence: PMID 22345606

526. TAG lipase (1-16:0, 2-16:1, 3-18:1), lipid particle, EC 3.1.1.-, 3.1.1.3
   triglyceride (1-16:0, 2-16:1, 3-18:1) + H2O → H+ + oleate + diglyceride (1-16:0, 2-16:1)  (lipid particle)
   Genes: COBRAProtein78 or COBRAProtein569 or COBRAProtein713 or COBRAProtein793
   Evidence: PMID 22345606

527. TAG lipase (1-16:1, 2-16:1, 3-16:0), lipid particle, EC 3.1.1.-, 3.1.1.3
   triglyceride (1-16:1, 2-16:1, 3-16:0) + H2O → H+ + palmitate + diglyceride (1-16:1, 2-16:1)  (lipid particle)
   Genes: COBRAProtein78 or COBRAProtein569 or COBRAProtein713 or COBRAProtein793
   Evidence: PMID 22345606

528. TAG lipase (1-16:1, 2-16:1, 3-16:1), lipid particle, EC 3.1.1.-, 3.1.1.3
   triglyceride (1-16:1, 2-16:1, 3-16:1) + H2O → H+ + palmitoleate + diglyceride (1-16:1, 2-16:1)  (lipid particle)
   Genes: COBRAProtein78 or COBRAProtein569 or COBRAProtein713 or COBRAProtein793
   Evidence: PMID 22345606

529. TAG lipase (1-16:1, 2-16:1, 3-18:0), lipid particle, EC 3.1.1.-, 3.1.1.3
   triglyceride (1-16:1, 2-16:1, 3-18:0) + H2O → H+ + stearate + diglyceride (1-16:1, 2-16:1)  (lipid particle)
   Genes: COBRAProtein78 or COBRAProtein569 or COBRAProtein713 or COBRAProtein793
   Evidence: PMID 22345606

530. TAG lipase (1-16:1, 2-16:1, 3-18:1), lipid particle, EC 3.1.1.-, 3.1.1.3
   triglyceride (1-16:1, 2-16:1, 3-18:1) + H2O → H+ + oleate + diglyceride (1-16:1, 2-16:1)  (lipid particle)
   Genes: COBRAProtein78 or COBRAProtein569 or COBRAProtein713 or COBRAProtein793
   Evidence: PMID 22345606

531. TAG lipase (1-18:0, 2-16:1, 3-16:0), lipid particle, EC 3.1.1.-, 3.1.1.3
   triglyceride (1-18:0, 2-16:1, 3-16:0) + H2O → H+ + palmitate + diglyceride (1-18:0, 2-16:1)  (lipid particle)
   Genes: COBRAProtein78 or COBRAProtein569 or COBRAProtein713 or COBRAProtein793
   Evidence: PMID 22345606

532. TAG lipase (1-18:0, 2-16:1, 3-16:1), lipid particle, EC 3.1.1.-, 3.1.1.3
   triglyceride (1-18:0, 2-16:1, 3-16:1) + H2O → H+ + palmitoleate + diglyceride (1-18:0, 2-16:1)  (lipid particle)
   Genes: COBRAProtein78 or COBRAProtein569 or COBRAProtein713 or COBRAProtein793
   Evidence: PMID 22345606

533. TAG lipase (1-18:0, 2-16:1, 3-18:0), lipid particle, EC 3.1.1.-, 3.1.1.3
   triglyceride (1-18:0, 2-16:1, 3-18:0) + H2O → H+ + stearate + diglyceride (1-18:0, 2-16:1)  (lipid particle)
   Genes: COBRAProtein78 or COBRAProtein569 or COBRAProtein713 or COBRAProtein793
   Evidence: PMID 22345606

534. TAG lipase (1-18:0, 2-16:1, 3-18:1), lipid particle, EC 3.1.1.-, 3.1.1.3
   triglyceride (1-18:0, 2-16:1, 3-18:1) + H2O → H+ + oleate + diglyceride (1-18:0, 2-16:1)  (lipid particle)
   Genes: COBRAProtein78 or COBRAProtein569 or COBRAProtein713 or COBRAProtein793
   Evidence: PMID 22345606

535. TAG lipase (1-18:1, 2-16:1, 3-16:0), lipid particle, EC 3.1.1.-, 3.1.1.3
   triglyceride (1-18:1, 2-16:1, 3-16:0) + H2O → H+ + palmitate + diglyceride (1-18:1, 2-16:1)  (lipid particle)
   Genes: COBRAProtein78 or COBRAProtein569 or COBRAProtein713 or COBRAProtein793
   Evidence: PMID 22345606

536. TAG lipase (1-18:1, 2-16:1, 3-16:1), lipid particle, EC 3.1.1.-, 3.1.1.3
   triglyceride (1-18:1, 2-16:1, 3-16:1) + H2O → H+ + palmitoleate + diglyceride (1-18:1, 2-16:1)  (lipid particle)
   Genes: COBRAProtein78 or COBRAProtein569 or COBRAProtein713 or COBRAProtein793
   Evidence: PMID 22345606

537. TAG lipase (1-18:1, 2-16:1, 3-18:0), lipid particle, EC 3.1.1.-, 3.1.1.3
   triglyceride (1-18:1, 2-16:1, 3-18:0) + H2O → H+ + stearate + diglyceride (1-18:1, 2-16:1)  (lipid particle)
   Genes: COBRAProtein78 or COBRAProtein569 or COBRAProtein713 or COBRAProtein793
   Evidence: PMID 22345606

538. TAG lipase (1-18:1, 2-16:1, 3-18:1), lipid particle, EC 3.1.1.-, 3.1.1.3
   triglyceride (1-18:1, 2-16:1, 3-18:1) + H2O → H+ + oleate + diglyceride (1-18:1, 2-16:1)  (lipid particle)
   Genes: COBRAProtein78 or COBRAProtein569 or COBRAProtein713 or COBRAProtein793
   Evidence: PMID 22345606

539. TAG lipase (1-16:0, 2-18:1, 3-16:0), lipid particle, EC 3.1.1.-, 3.1.1.3
   triglyceride (1-16:0, 2-18:1, 3-16:0) + H2O → H+ + palmitate + diglyceride (1-16:0, 2-18:1)  (lipid particle)
   Genes: COBRAProtein78 or COBRAProtein569 or COBRAProtein713 or COBRAProtein793
   Evidence: PMID 22345606

540. TAG lipase (1-16:0, 2-18:1, 3-16:1), lipid particle, EC 3.1.1.-, 3.1.1.3
   triglyceride (1-16:0, 2-18:1, 3-16:1) + H2O → H+ + palmitoleate + diglyceride (1-16:0, 2-18:1)  (lipid particle)
   Genes: COBRAProtein78 or COBRAProtein569 or COBRAProtein713 or COBRAProtein793
   Evidence: PMID 22345606

541. TAG lipase (1-16:0, 2-18:1, 3-18:0), lipid particle, EC 3.1.1.-, 3.1.1.3
   triglyceride (1-16:0, 2-18:1, 3-18:0) + H2O → H+ + stearate + diglyceride (1-16:0, 2-18:1)  (lipid particle)
   Genes: COBRAProtein78 or COBRAProtein569 or COBRAProtein713 or COBRAProtein793
   Evidence: PMID 22345606

542. TAG lipase (1-16:0, 2-18:1, 3-18:1), lipid particle, EC 3.1.1.-, 3.1.1.3
   triglyceride (1-16:0, 2-18:1, 3-18:1) + H2O → H+ + oleate + diglyceride (1-16:0, 2-18:1)  (lipid particle)
   Genes: COBRAProtein78 or COBRAProtein569 or COBRAProtein713 or COBRAProtein793
   Evidence: PMID 22345606

543. TAG lipase (1-16:1, 2-18:1, 3-16:0), lipid particle, EC 3.1.1.-, 3.1.1.3
   triglyceride (1-16:1, 2-18:1, 3-16:0) + H2O → H+ + palmitate + diglyceride (1-16:1, 2-18:1)  (lipid particle)
   Genes: COBRAProtein78 or COBRAProtein569 or COBRAProtein713 or COBRAProtein793
   Evidence: PMID 22345606

544. TAG lipase (1-16:1, 2-18:1, 3-16:1), lipid particle, EC 3.1.1.-, 3.1.1.3
   triglyceride (1-16:1, 2-18:1, 3-16:1) + H2O → H+ + palmitoleate + diglyceride (1-16:1, 2-18:1)  (lipid particle)
   Genes: COBRAProtein78 or COBRAProtein569 or COBRAProtein713 or COBRAProtein793
   Evidence: PMID 22345606

545. TAG lipase (1-16:1, 2-18:1, 3-18:0), lipid particle, EC 3.1.1.-, 3.1.1.3
   triglyceride (1-16:1, 2-18:1, 3-18:0) + H2O → H+ + stearate + diglyceride (1-16:1, 2-18:1)  (lipid particle)
   Genes: COBRAProtein78 or COBRAProtein569 or COBRAProtein713 or COBRAProtein793
   Evidence: PMID 22345606

546. TAG lipase (1-16:1, 2-18:1, 3-18:1), lipid particle, EC 3.1.1.-, 3.1.1.3
   triglyceride (1-16:1, 2-18:1, 3-18:1) + H2O → H+ + oleate + diglyceride (1-16:1, 2-18:1)  (lipid particle)
   Genes: COBRAProtein78 or COBRAProtein569 or COBRAProtein713 or COBRAProtein793
   Evidence: PMID 22345606

547. TAG lipase (1-18:0, 2-18:1, 3-16:0), lipid particle, EC 3.1.1.-, 3.1.1.3
   triglyceride (1-18:0, 2-18:1, 3-16:0) + H2O → H+ + palmitate + diglyceride (1-18:0, 2-18:1)  (lipid particle)
   Genes: COBRAProtein78 or COBRAProtein569 or COBRAProtein713 or COBRAProtein793
   Evidence: PMID 22345606

548. TAG lipase (1-18:0, 2-18:1, 3-16:1), lipid particle, EC 3.1.1.-, 3.1.1.3
   triglyceride (1-18:0, 2-18:1, 3-16:1) + H2O → H+ + palmitoleate + diglyceride (1-18:0, 2-18:1)  (lipid particle)
   Genes: COBRAProtein78 or COBRAProtein569 or COBRAProtein713 or COBRAProtein793
   Evidence: PMID 22345606

549. TAG lipase (1-18:0, 2-18:1, 3-18:0), lipid particle, EC 3.1.1.-, 3.1.1.3
   triglyceride (1-18:0, 2-18:1, 3-18:0) + H2O → H+ + stearate + diglyceride (1-18:0, 2-18:1)  (lipid particle)
   Genes: COBRAProtein78 or COBRAProtein569 or COBRAProtein713 or COBRAProtein793
   Evidence: PMID 22345606

550. TAG lipase (1-18:0, 2-18:1, 3-18:1), lipid particle, EC 3.1.1.-, 3.1.1.3
   triglyceride (1-18:0, 2-18:1, 3-18:1) + H2O → H+ + oleate + diglyceride (1-18:0, 2-18:1)  (lipid particle)
   Genes: COBRAProtein78 or COBRAProtein569 or COBRAProtein713 or COBRAProtein793
   Evidence: PMID 22345606

551. TAG lipase (1-18:1, 2-18:1, 3-16:0), lipid particle, EC 3.1.1.-, 3.1.1.3
   triglyceride (1-18:1, 2-18:1, 3-16:0) + H2O → H+ + palmitate + diglyceride (1-18:1, 2-18:1)  (lipid particle)
   Genes: COBRAProtein78 or COBRAProtein569 or COBRAProtein713 or COBRAProtein793
   Evidence: PMID 22345606

552. TAG lipase (1-18:1, 2-18:1, 3-16:1), lipid particle, EC 3.1.1.-, 3.1.1.3
   triglyceride (1-18:1, 2-18:1, 3-16:1) + H2O → H+ + palmitoleate + diglyceride (1-18:1, 2-18:1)  (lipid particle)
   Genes: COBRAProtein78 or COBRAProtein569 or COBRAProtein713 or COBRAProtein793
   Evidence: PMID 22345606

553. TAG lipase (1-18:1, 2-18:1, 3-18:0), lipid particle, EC 3.1.1.-, 3.1.1.3
   triglyceride (1-18:1, 2-18:1, 3-18:0) + H2O → H+ + stearate + diglyceride (1-18:1, 2-18:1)  (lipid particle)
   Genes: COBRAProtein78 or COBRAProtein569 or COBRAProtein713 or COBRAProtein793
   Evidence: PMID 22345606

554. TAG lipase (1-18:1, 2-18:1, 3-18:1), lipid particle, EC 3.1.1.-, 3.1.1.3
   triglyceride (1-18:1, 2-18:1, 3-18:1) + H2O → H+ + oleate + diglyceride (1-18:1, 2-18:1)  (lipid particle)
   Genes: COBRAProtein78 or COBRAProtein569 or COBRAProtein713 or COBRAProtein793
   Evidence: PMID 22345606

555. PC phospholipase A2 (1-16:0, 2-16:1), lipid particle, EC 3.1.1.3
   H2O + phosphatidylcholine (1-16:0, 2-16:1) → H+ + palmitoleate + 1-acylglycerophosphocholine (16:0)  (lipid particle)
   Genes: COBRAProtein569
   Evidence: PMID 22345606

556. PC phospholipase A2 (1-16:1, 2-16:1), lipid particle, EC 3.1.1.3
   H2O + phosphatidylcholine (1-16:1, 2-16:1) → H+ + palmitoleate + 1-acylglycerophosphocholine (16:1)  (lipid particle)
   Genes: COBRAProtein569
   Evidence: PMID 22345606

557. PC phospholipase A2 (1-18:0, 2-16:1), lipid particle, EC 3.1.1.3
   H2O + phosphatidylcholine (1-18:0, 2-16:1) → H+ + palmitoleate + 1-acylglycerophosphocholine (18:0)  (lipid particle)
   Genes: COBRAProtein569
   Evidence: PMID 22345606

558. PC phospholipase A2 (1-18:1, 2-16:1), lipid particle, EC 3.1.1.3
   H2O + phosphatidylcholine (1-18:1, 2-16:1) → H+ + palmitoleate + 1-acylglycerophosphocholine (18:1)  (lipid particle)
   Genes: COBRAProtein569
   Evidence: PMID 22345606

559. PC phospholipase A2 (1-16:0, 2-18:1), lipid particle, EC 3.1.1.3
   H2O + phosphatidylcholine (1-16:0, 2-18:1) → H+ + oleate + 1-acylglycerophosphocholine (16:0)  (lipid particle)
   Genes: COBRAProtein569
   Evidence: PMID 22345606

560. PC phospholipase A2 (1-16:1, 2-18:1), lipid particle, EC 3.1.1.3
   H2O + phosphatidylcholine (1-16:1, 2-18:1) → H+ + oleate + 1-acylglycerophosphocholine (16:1)  (lipid particle)
   Genes: COBRAProtein569
   Evidence: PMID 22345606

561. PC phospholipase A2 (1-18:0, 2-18:1), lipid particle, EC 3.1.1.3
   H2O + phosphatidylcholine (1-18:0, 2-18:1) → H+ + oleate + 1-acylglycerophosphocholine (18:0)  (lipid particle)
   Genes: COBRAProtein569
   Evidence: PMID 22345606

562. PC phospholipase A2 (1-18:1, 2-18:1), lipid particle, EC 3.1.1.3
   H2O + phosphatidylcholine (1-18:1, 2-18:1) → H+ + oleate + 1-acylglycerophosphocholine (18:1)  (lipid particle)
   Genes: COBRAProtein569
   Evidence: PMID 22345606

563. PE phospholipase A2 (1-16:0, 2-16:1), lipid particle, EC 3.1.1.3
   H2O + phosphatidylethanolamine (1-16:0, 2-16:1) → H+ + palmitoleate + 1-acylglycerophosphoethanolamine (16:0)  (lipid particle)
   Genes: COBRAProtein569
   Evidence: PMID 22345606

564. PE phospholipase A2 (1-16:1, 2-16:1), lipid particle, EC 3.1.1.3
   H2O + phosphatidylethanolamine (1-16:1, 2-16:1) → H+ + palmitoleate + 1-acylglycerophosphoethanolamine (16:1)  (lipid particle)
   Genes: COBRAProtein569
   Evidence: PMID 22345606

565. PE phospholipase A2 (1-18:0, 2-16:1), lipid particle, EC 3.1.1.3
   H2O + phosphatidylethanolamine (1-18:0, 2-16:1) → H+ + palmitoleate + 1-acylglycerophosphoethanolamine (18:0)  (lipid particle)
   Genes: COBRAProtein569
   Evidence: PMID 22345606

566. PE phospholipase A2 (1-18:1, 2-16:1), lipid particle, EC 3.1.1.3
   H2O + phosphatidylethanolamine (1-18:1, 2-16:1) → H+ + palmitoleate + 1-acylglycerophosphoethanolamine (18:1)  (lipid particle)
   Genes: COBRAProtein569
   Evidence: PMID 22345606

567. PE phospholipase A2 (1-16:0, 2-18:1), lipid particle, EC 3.1.1.3
   H2O + phosphatidylethanolamine (1-16:0, 2-18:1) → H+ + oleate + 1-acylglycerophosphoethanolamine (16:0)  (lipid particle)
   Genes: COBRAProtein569
   Evidence: PMID 22345606

568. PE phospholipase A2 (1-16:1, 2-18:1), lipid particle, EC 3.1.1.3
   H2O + phosphatidylethanolamine (1-16:1, 2-18:1) → H+ + oleate + 1-acylglycerophosphoethanolamine (16:1)  (lipid particle)
   Genes: COBRAProtein569
   Evidence: PMID 22345606

569. PE phospholipase A2 (1-18:0, 2-18:1), lipid particle, EC 3.1.1.3
   H2O + phosphatidylethanolamine (1-18:0, 2-18:1) → H+ + oleate + 1-acylglycerophosphoethanolamine (18:0)  (lipid particle)
   Genes: COBRAProtein569
   Evidence: PMID 22345606

570. PE phospholipase A2 (1-18:1, 2-18:1), lipid particle, EC 3.1.1.3
   H2O + phosphatidylethanolamine (1-18:1, 2-18:1) → H+ + oleate + 1-acylglycerophosphoethanolamine (18:1)  (lipid particle)
   Genes: COBRAProtein569
   Evidence: PMID 22345606

571. glycerol-3-phosphate dehydrogenase (fad), EC 1.1.5.3
   FAD + glycerol 3-phosphate → dihydroxyacetone phosphate + FADH2  (mitochondrion)
   Genes: COBRAProtein449

572. glycerol-3-phosphate dehydrogenase (NAD), EC 1.1.1.8
   dihydroxyacetone phosphate + H+ + NADH → glycerol 3-phosphate + NAD  (mitochondrion)
   Genes: COBRAProtein770